One subsystem of AGORA2 Enterococcus faecium C309, a genome-scale metabolic model of Enterococcus faecium C309, version 2.01: 9 reactions and 26 genes.

- 3,4-Dihydroxymandelaldehyde + H+ + NADH ⇌ 3,4-Dihydroxyphenylethyleneglycol + NAD+ in the cytosol. 3, 4-Dihydroxyphenylethyleneglycol:NAD+ Oxidoreductase (EC 1.1.1.1), encoded by WP_002287572.1_A or Y51_RS0109695 or E6A31_RS02965 or WP_002287572.1_B or Y51_RS0106435 or E6A31_RS13330 or WP_002303106.1 or E6A31_RS07065 or E6A31_RS00955.
- L-dopa + H+ → CO2 + Dopamine in the cytosol. 3-Hydroxy-L-Tyrosine Carboxy-Lyase (EC 4.1.1.28), encoded by 1176489.3.1107.peg or 1176489.3.1991.peg.
- Maleylpyruvate ⇌ 3-Fumarylpyruvate in the cytosol. 3-Maleylpyruvate cis-trans-isomerase, encoded by WP_002322470.1.
- NAD+ + Prephenate → 3-(4-hydroxyphenyl)pyruvate + CO2 + NADH in the cytosol. prephenate dehydrogenase (EC 1.3.1.12), encoded by 1176489.3.1717_15.peg.
- 2 3-(4-hydroxyphenyl)pyruvate + O2 → 2 4-hydroxyphenylacetate + 2 CO2 in the cytosol. 4-Hydroxyphenylpyruvate:oxygen oxidoreductase (decarboxylating), encoded by spxB or Y51_RS0106155.
- 2-Oxoglutarate + L-tyrosine ⇌ 3-(4-hydroxyphenyl)pyruvate + L-glutamate in the cytosol. Tyrosine Transaminase (EC 2.6.1.1, 2.6.1.5, 2.6.1.57, 2.6.1.9), encoded by 1176489.3.2707_21.peg or 1176489.3.3131_21.peg or 1176489.3.372_21.peg or 1176489.3.654_18.peg or 1176489.3.744_21.peg.
- NADP+ + Prephenate → 3-(4-hydroxyphenyl)pyruvate + CO2 + NADPH in the cytosol. PrephenateNADP+ oxidoreductase(decarboxylating) (EC 1.3.1.13), encoded by Y51_RS0108780 or E6A31_RS07455.
- ATP + H+ + Protein tyrosine ⇌ Protein Tyrosine Phosphate + ADP in the cytosol. ATP:[protein]-L-tyrosine O-phosphotransferase (receptor-type), encoded by E6A31_RS05510 or WP_016922513.1 or E6A31_RS01950 or E6A31_RS05515.
- H+ + L-tyrosine → CO2 + Tyramine in the cytosol. L-Tyrosine Carboxy-Lyase (EC 4.1.1.25, 4.1.1.28), encoded by 1176489.3.1107.peg or 1176489.3.1991.peg.

Subsystem: Tyrosine metabolism